Aminosugar metabolism in Helicobacter pylori GAM118Bi
Subsystem of AGORA2 Helicobacter pylori GAM118Bi, a genome-scale metabolic model of Helicobacter pylori GAM118Bi, version 2.01. It holds 11 reactions and 12 genes.
Reactions are grouped by the subsystem they have in other AGORA2 strains.

1. Phosphoacetylglucosamine Mutase, EC 5.4.2.3
   N-acetyl-D-glucosamine 6-phosphate(2-) <-> N-Acetyl-D-glucosamine 1-phosphate  (cytoplasm)
   Genes: HMPREF1399_RS05465 or WP_001935540.1

2. UDP-N-Acetylglucosamine Diphosphorylase, EC 2.7.7.23
   N-Acetyl-D-glucosamine 1-phosphate + H+ + UTP -> Diphosphate + UDP-N-acetyl-alpha-D-glucosamine(2-)  (cytoplasm)
   Genes: 1159027.3.506_5_4.peg

3. UDP-N-Acetylglucosamine 4-Epimerase, EC 5.1.3.7
   UDP-N-acetyl-alpha-D-glucosamine(2-) <-> UDP-N-acetyl-D-galactosamine(2-)  (cytoplasm)
   Genes: HMPREF1399_RS03080

4. UDP-N-acetylglucosamine acyltransferase, EC 2.3.1.129
   (R)-3-Hydroxytetradecanoyl-[acyl-carrier protein] + UDP-N-acetyl-alpha-D-glucosamine(2-) <-> acyl carrier protein + UDP-3-O-(3-hydroxytetradecanoyl)-N-acetylglucosamine  (cytoplasm)
   Genes: HMPREF1399_RS05220 or WP_001935494.1

5. UDP-N-acetylglucosamine 1-carboxyvinyltransferase (EC 2.5.1.7)
   Phosphoenolpyruvate + UDP-N-acetyl-alpha-D-glucosamine(2-) <-> phosphate + UDP-N-acetyl-3-O-(1-carboxyvinyl)-D-glucosamine  (cytoplasm)
   Genes: HMPREF1399_RS06340 or WP_001935685.1

6. N-Acetylneuraminate 9-Phosphate Pyruvate-Lyase (Pyruvate-Phosphorylating), EC 2.5.1.57
   N-acetyl-D-mannosamine 6-phosphate(2-) + H2O + Phosphoenolpyruvate -> N-Acetylneuraminate 9-phosphate + phosphate  (cytoplasm)
   Genes: WP_001935100.1

7. N-acetylneuraminate synthase, EC 2.5.1.56, 4.1.3.19
   N-acetyl-D-mannosamine + H2O + Phosphoenolpyruvate -> N-acetylneuraminate + phosphate  (cytoplasm)
   Genes: WP_001935100.1

8. CMP Sialic Acid Synthase, EC 2.7.7.43
   N-acetylneuraminate + CTP -> CMP-N-acetyl-beta-neuraminate(2-) + Diphosphate  (cytoplasm)
   Genes: HMPREF1399_RS09280

9. UDPglucosamine 4-epimerase
   UDP-glucosamine <-> UDP-galactosamine  (cytoplasm)
   Genes: HMPREF1399_RS03080

10. Glucosamine-6-Phosphate Deaminase, EC 3.5.99.6
   D-Glucosamine 6-phosphate + H2O -> D-Fructose 6-phosphate + Ammonium  (cytoplasm)
   Genes: WP_001935707.1

11. Glutamine-Fructose-6-Phosphate Transaminase, EC 2.6.1.16
   D-Fructose 6-phosphate + L-glutamine -> D-Glucosamine 6-phosphate + L-glutamate  (cytoplasm)
   Genes: 1159027.3.649.peg